Lactobacillus reuteri strain 117w (Tjmoutinho/Lactobacillus): Phenylalanine, tyrosine and tryptophan biosynthesis
Organism: Limosilactobacillus reuteri
8 reactions and 6 genes.
The model file names no subsystems; reactions are grouped by the subsystem or pathway that their identifiers have in BiGG, VMH, KEGG or MetaCyc, so a group may be only a fragment of its pathway.

1. (1S,2R)-1-C-(indol-3-yl)glycerol 3-phosphate D-glyceraldehyde-3-phosphate-lyase, EC 4.1.2.8, 4.2.1.20
   Indoleglycerol phosphate <=> Glyceraldehyde3-phosphate + indol  (cytosol)
   Genes: 1598_._323_._peg_._82

2. L-serine hydro-lyase (adding indole; L-tryptophan-forming), EC 4.2.1.122, 4.2.1.20
   L-Serine + indol => H2O + L-Tryptophan  (cytosol)
   Genes: 1598_._323_._peg_._82

3. ATP:shikimate 3-phosphotransferase, EC 2.7.1.71
   ATP + Shikimate <=> ADP + H+ + 3-phosphoshikimate  (cytosol)
   Genes: 1598_._323_._peg_._685

4. Prephenate:NAD+ oxidoreductase(decarboxylating), EC 1.3.1.12
   NAD + Prephenate => NADH + CO2 + p-hydroxyphenylpyruvate  (cytosol)
   Genes: 1598_._323_._peg_._686

5. Prephenate:NADP+ oxidoreductase(decarboxylating), EC 1.3.1.13
   NADP + Prephenate => NADPH + CO2 + p-hydroxyphenylpyruvate  (cytosol)
   Genes: 1598_._323_._peg_._686

6. Shikimate:NADP+ 3-oxidoreductase, EC 1.1.1.25, 1.1.1.282
   NADP + Shikimate <=> NADPH + H+ + 3-Dehydroshikimate  (cytosol)
   Genes: 1598_._323_._peg_._692

7. 5-O-(1-Carboxyvinyl)-3-phosphoshikimate phosphate-lyase (chorismate-forming), EC 4.2.3.5
   5-O--1-Carboxyvinyl-3-phosphoshikimate => Phosphate + Chorismate  (cytosol)
   Genes: 1598_._323_._peg_._689

8. 3-Dehydroquinate hydro-lyase, EC 4.2.1.10
   5-Dehydroquinate => H2O + 3-Dehydroshikimate  (cytosol)
   Genes: 1598_._323_._peg_._691